all-trans-farnesol biosynthesis in an organism or community that the file does not name
Subsystem of R_gnavus (DriesClose/Validation-PaRMMoSaHN), a genome-scale metabolic model of an organism or community that the file does not name. It holds 4 reactions and 1 gene.

1. Isopentenyl-diphosphate delta3-delta2-isomerase (rxn00830_c0), EC 5.3.3.2
   Isopentenyldiphosphate ⇌ DMAPP  (cytosol)

2. Dimethylallyl-diphosphate:isopentenyl-diphosphate (rxn01213_c0), EC 2.5.1.1
   Isopentenyldiphosphate + DMAPP ⇌ PPi + H+ + Geranyldiphosphate  (cytosol)
   Genes: BPNJPA_06710

3. Geranyl-diphosphate:isopentenyl-diphosphate geranyltrans-transferase (rxn01466_c0), EC 2.5.1.10
   Isopentenyldiphosphate + Geranyldiphosphate → PPi + H+ + Farnesyldiphosphate  (cytosol)
   Genes: BPNJPA_06710

4. Isopentenyl phosphate isomerase (rxn13773_c0), EC 5.3.3.2
   Isopentenyl phosphate ⇌ DMAP  (cytosol)